Glycerolipid metabolism in Brucella abortus A13334
Subsystem of Path2Models BMID000000141673, a genome-scale metabolic model of Brucella abortus A13334. It holds 8 reactions and 13 genes.
The model assigns no subsystems; reactions are grouped by the KEGG pathway of their KEGG reaction, so a group may be only a fragment of its pathway. Arrows are two-way because the pipeline did not curate directions.

1. ATP:glycerone phosphotransferase, EC 2.7.1.29
   H(+) + ADP + glycerone phosphate ⇌ ATP + glycerone  (intracellular)
   Genes: BAA13334_I01370 or BAA13334_I01373 or BAA13334_I01375 or BAA13334_I01377

2. D-Glyceraldehyde:NAD+ oxidoreductase, EC 1.2.1.3
   H2O + D-glyceraldehyde + NAD(+) ⇌ 2 H(+) + NADH(2-) + D-glycerate  (intracellular)
   Genes: BAA13334_I00128 or BAA13334_II00752

3. acyl-CoA:1-acyl-sn-glycerol-3-phosphate 2-O-acyltransferase, EC 2.3.1.51
   a 1,2-diacylglycerol-3-phosphate + CoA ⇌ 1-acyl-sn-glycerol 3-phosphate + acyl-CoA  (intracellular)
   Genes: BAA13334_I00537 or BAA13334_I00799

4. acyl-CoA:sn-glycerol-3-phosphate 1-O-acyltransferase, EC 2.3.1.15
   CoA + 1-acyl-sn-glycerol 3-phosphate ⇌ acyl-CoA + sn-glycerol 3-phosphate(2-)  (intracellular)
   Genes: BAA13334_I02727 or BAA13334_II01223

5. ATP:glycerol 3-phosphotransferase, EC 2.7.1.30
   H(+) + sn-glycerol 3-phosphate(2-) + ADP ⇌ ATP + alditol  (intracellular)
   Genes: BAA13334_II01465 or BAA13334_II01468

6. sn-glycerol-3-phosphate phosphohydrolase, EC 3.1.3.21
   H2O + sn-glycerol 3-phosphate(2-) ⇌ alditol + phosphate  (intracellular)
   Genes: BAA13334_II01465 or BAA13334_II01468

7. ATP:1,2-diacylglycerol 3-phosphotransferase, EC 2.7.1.107
   H(+) + a 1,2-diacylglycerol-3-phosphate + ADP ⇌ ATP + 1,2-diacyl-sn-glycerol  (intracellular)
   Genes: BAA13334_I02357

8. 1,2-diacyl-sn-glycerol 3-phosphate phosphohydrolase, EC 3.1.3.4, 3.1.3.81
   1,2-diacyl-sn-glycerol + phosphate ⇌ a 1,2-diacylglycerol-3-phosphate + H2O  (intracellular)
   Genes: BAA13334_I02357

Genes: BAA13334_I00537, BAA13334_I00799, BAA13334_I02727, BAA13334_II01223, BAA13334_I01370, BAA13334_I01373, BAA13334_I01375, BAA13334_I01377, BAA13334_II01465, BAA13334_II01468, BAA13334_I00128, BAA13334_II00752, BAA13334_I02357